Tryptophan metabolism in Nitrosospira multiformis (strain ATCC 25196 / NCIMB 11849)
Subsystem of Path2Models BMID000000140615, a genome-scale metabolic model of Nitrosospira multiformis (strain ATCC 25196 / NCIMB 11849). It holds 4 reactions and 4 genes.
The model assigns no subsystems; reactions are grouped by the KEGG pathway of their KEGG reaction, so a group may be only a fragment of its pathway. Arrows are two-way because the pipeline did not curate directions.

1. R02670 (MNXR46091_i), EC 1.11.1.21, 1.11.1.6
   2 H(+) + 2 hydrogen peroxide + 2 superoxide + Cinnavalininate <=> 2 3-hydroxyanthranilate + 4 dioxygen  (intracellular)
   Genes: Nmul_A1515

2. 3-Indoleacetonitrile aminohydrolase (MNXR3912_i), EC 3.5.5.1
   H(+) + indole-3-acetonitrile + 2 H2O <=> H(+) + NH4(+) + indole-3-acetate  (intracellular)
   Genes: Nmul_A1056

3. (S)-3-Hydroxybutanoyl-CoA:NAD+ oxidoreductase (MNXR2899_i), EC 1.1.1.157, 1.1.1.211, 1.1.1.35
   H(+) + NADH(2-) + acetoacetyl-CoA(4-) <=> (S)-3-hydroxybutanoyl-CoA(4-) + NAD(+)  (intracellular)
   Genes: Nmul_A0097

4. 2-oxoadipate dehydrogenase complex (MNXR103_i), EC 1.2.1.52, 1.2.4.2, 1.8.1.4, 2.3.1.61
   CoA + 2-oxoadipate(2-) + NAD(+) <=> NADH(2-) + CO(2) + glutaryl-CoA(5-)  (intracellular)
   Genes: Nmul_A0857

Genes: Nmul_A0097, Nmul_A1515, Nmul_A0857, Nmul_A1056